Reactions with no subsystem in an organism or community that the file does not name
Subsystem of iTcru (maureencarey/paradigm), a genome-scale metabolic model of an organism or community that the file does not name. It holds 13 reactions.

reaction | equation | compartment | EC | gene rule | PMID
protein_bm: protein aggregate reaction for biomass | 0.1364 L Alanyl tRNA Ala + 0.1349 argtrna + 0.6245 asntrna + 0.2994 asptrna + 0.0674 L Cysteinyl tRNA Cys + 0.1 N Formylmethionyl tRNA + 0.1353 glntrna + 0.3505 L Glutamyl tRNA Glu + 0.1827 glytrna + 0.1063 L Histidyl tRNA His + 0.3566 L Isoleucyl tRNA Ile + 0.3405 L Leucyl tRNA Leu + 0.5124 lystrna + 0.1019 L Methionyl tRNA Met + 0.1823 phetrna + 0.1085 protrna + 0.3055 L Seryl tRNA Ser + 0.2045 L Threonyl tRNA Thr + 0.02095 L-Tryptophanyl-tRNA(Trp) + 0.1379 L-Tyrosyl-tRNA(Tyr) + 0.203 L-Valyl-tRNA(Val) => protein | cytoplasm | - | - | -
dgl_prod7 | 1 2 Diacyl sn glycerol dioctadecanoyl n C180 => diacyl - phosphatidylglycerol (total) | cytoplasm | - | - | -
lipid_bm: lipid aggregate reaction for biomass | diacyl - phosphatidylglycerol (total) => lipid | cytoplasm | - | - | -
dgl_prod1 | diacylglycerols (total) => diacyl - phosphatidylglycerol (total) | cytoplasm | - | - | -
dgl_prod4 | 1 2 Diacyl sn glycerol ditetradec 7 enoyl n C141 => diacyl - phosphatidylglycerol (total) | cytoplasm | - | - | -
dgl_prod5 | 1 2 Diacyl sn glycerol dihexadecanoyl n C160 => diacyl - phosphatidylglycerol (total) | cytoplasm | - | - | -
dgl_prod2 | 1 2 Diacyl sn glycerol didodecanoyl n C120 => diacyl - phosphatidylglycerol (total) | cytoplasm | - | - | -
dgl_prod6 | 1 2 Diacyl sn glycerol dihexadec 9 enoyl n C161 => diacyl - phosphatidylglycerol (total) | cytoplasm | - | - | -
dgl_prod8 | 1 2 Diacyl sn glycerol dioctadec 11 enoyl n C181 => diacyl - phosphatidylglycerol (total) | cytoplasm | - | - | -
dgl_prod3 | 1 2 Diacyl sn glycerol ditetradecanoyl n C140 => diacyl - phosphatidylglycerol (total) | cytoplasm | - | - | -
CYSLY3: Cysteine lyase (nadph) | L-Cysteine + H+ + NADPH => L_Alanine + Hydrogen sulfide + NADP+ | cytoplasm | - | - | -
generic_biomass | 0.1364 L_Alanine + 0.1349 L_Arginine + 0.6245 L_Asparagine + 0.2994 L_Aspartate + 60.01 ATP + 0.0674 L-Cysteine + 0.1353 L_Glutamine + 0.3505 L_Glutamate + 0.1827 Glycine + 0.1063 L_Histidine + 0.3566 L_Isoleucine + 0.3405 L_Leucine + 0.5124 L_Lysine + 0.1019 L_Methionine + 0.1823 L_Phenylalanine + 0.1085 L_Proline + 0.3055 L_Serine + 0.2045 L_Threonine + 0.02095 L-Tryptophan + 0.1379 L-Tyrosine + 0.203 L-Valine => 59.81 ADP + biomass + 59.81 H+ + 59.806 Phosphate | cytoplasm | - | - | -
GLYOX_2: Hydroxyacylglutathione hydrolase | H2O + (R)-S-Lactoylglutathione => Reduced glutathione + H+ + D-Lactate + Methylglyoxal | cytoplasm | - | - | -